Cysteine Metabolism in an organism or community that the file does not name
Subsystem of GCF_964252575.1 (pascalaldo/bigg_models_data), a genome-scale metabolic model of an organism or community that the file does not name. It holds 5 reactions and 13 genes.
The model file names no subsystems; reactions are grouped by the subsystem or pathway that their identifiers have in BiGG, VMH, KEGG or MetaCyc, so a group may be only a fragment of its pathway.

reaction | equation | compartment | EC | gene rule | PMID
Alanyl aminopeptidase (cys-gly) | Cys Gly + H2O => L-Cysteine + Glycine | cytosol | 3.4.11.1, 3.4.11.2, 3.4.11.23, 3.4.13.-, 3.4.13.18 | CLOINNGCF_964252575_00845 or CLOINNGCF_964252575_17965 or CLOINNGCF_964252575_18095 or (CLOINNGCF_964252575_10820 and CLOINNGCF_964252575_14290) | -
Cysteine Desulfhydrase | L-Cysteine + H2O => Hydrogen sulfide + Ammonium + Pyruvate | cytosol | 4.4.1.1, 4.4.1.28, 4.4.1.8 | CLOINNGCF_964252575_03340 or CLOINNGCF_964252575_03620 or CLOINNGCF_964252575_18100 or CLOINNGCF_964252575_19525 | -
Cysteine synthase | O-Acetyl-L-serine + Hydrogen sulfide => Acetate + L-Cysteine + H+ | cytosol | 2.5.1.47, 2.5.1.65 | CLOINNGCF_964252575_13025 or CLOINNGCF_964252575_17380 or CLOINNGCF_964252575_20045 | -
Cysteine desulfurase | L-Cysteine <=> L-Alanine + Sulfur | cytosol | - | CLOINNGCF_964252575_00845 | -
Serine O-acetyltransferase | Acetyl-CoA + L-Serine <=> O-Acetyl-L-serine + CoA | cytosol | 2.3.1.30 | CLOINNGCF_964252575_20040 | -

Genes: CLOINNGCF_964252575_00845, CLOINNGCF_964252575_17965, CLOINNGCF_964252575_18095, CLOINNGCF_964252575_10820, CLOINNGCF_964252575_14290, CLOINNGCF_964252575_03340, CLOINNGCF_964252575_03620, CLOINNGCF_964252575_18100, CLOINNGCF_964252575_19525, CLOINNGCF_964252575_13025, CLOINNGCF_964252575_17380, CLOINNGCF_964252575_20045, CLOINNGCF_964252575_20040